One subsystem of Path2Models BMID000000142139, a genome-scale metabolic model of Cronobacter sakazakii SP291: 20 reactions and 19 genes.
The model assigns no subsystems; reactions are grouped by the KEGG pathway of their KEGG reaction, so a group may be only a fragment of its pathway. Arrows are two-way because the pipeline did not curate directions.

- CoA + acetoacetyl-CoA(4-) <=> 2 acetyl-CoA(4-) in the intracellular. Acetyl-CoA:acetyl-CoA C-acetyltransferase (EC 2.3.1.16, 2.3.1.9), encoded by CSSP291_02345.
- CoA + 3-oxopropanoate + NAD(+) <=> NADH(2-) + CO(2) + acetyl-CoA(4-) in the intracellular. 3-Oxopropanoate:NAD+ oxidoreductase (decarboxylating, CoA-acetylating) (EC 1.2.1.-, 1.2.1.18, 1.2.1.27), encoded by CSSP291_14190.
- CO(2) + acetyl-CoA(4-) + NADPH <=> CoA + 3-oxopropanoate + NADP(+) in the intracellular. 3-Oxopropanoate:NADP+ oxidoreductase (decarboxylating, CoA-acetylating) (EC 1.2.1.-, 1.2.1.18), encoded by CSSP291_14190.
- 3-oxopropanoate + L-glutamate <=> beta-alanine zwitterion + 2-oxoglutarate in the intracellular. beta-alanine:2-oxoglutarate aminotransferase (EC 2.6.1.19, 2.6.1.55), encoded by CSSP291_19715.
- 3-oxopropanoate + L-alanine zwitterion <=> beta-alanine zwitterion + pyruvate in the intracellular. L-Alanine:3-oxopropanoate aminotransferase (EC 2.6.1.18), encoded by CSSP291_19715.
- H(+) + malonyl-CoA(5-) + NADPH <=> CoA + 3-oxopropanoate + NADP(+) in the intracellular. 3-oxopropanoate:NADP+ oxidoreductase (CoA-malonylating) (EC 1.2.1.-, 1.2.1.18, 1.2.1.75), encoded by CSSP291_14190.
- H(+) + malonyl-CoA(5-) + ADP + phosphate <=> acetyl-CoA(4-) + ATP + bicarbonate in the intracellular. Acetyl-CoA:carbon-dioxide ligase (ADP-forming) (EC 6.4.1.2), encoded by CSSP291_04565 or CSSP291_14600 or CSSP291_16930 or CSSP291_16935.
- CoA + NAD(+) + (S)-methylmalonate semialdehyde <=> NADH(2-) + CO(2) + propionyl-CoA(4-) in the intracellular. (S)-Methylmalonate semialdehyde:NAD+ oxidoreductase (CoA-propanoylating) (EC 1.2.1.27), encoded by CSSP291_14190.
- H(+) + NADH(2-) + (R)-methylmalonyl-CoA(5-) <=> CoA + NAD(+) + (S)-methylmalonate semialdehyde in the intracellular. 3-Oxopropanoate:NAD+ oxidoreductase (decarboxylating, CoA-acetylating) (EC 1.2.1.18), encoded by CSSP291_14190.
- H(+) + NADH(2-) + 2-oxobutanoate <=> 2-hydroxybutyrate + NAD(+) in the intracellular. 2-Hydroxybutyrate:NAD+ oxidoreductase (EC 1.1.1.27), encoded by CSSP291_08685.
- CoA + propanoyl phosphate <=> propionyl-CoA(4-) + phosphate in the intracellular. propanoyl-CoA:phosphate propanoyltransferase (EC 2.3.1.8, 2.3.1.n10), encoded by CSSP291_04670.
- formate + propionyl-CoA(4-) <=> CoA + 2-oxobutanoate in the intracellular. propanoyl-CoA:formate C-propanoyltransferase (EC 2.3.1.54), encoded by CSSP291_07645 or CSSP291_11385.
- H(+) + AMP + propionyl-CoA(4-) <=> CoA + propanoyl-AMP(1-) in the intracellular. Propionyladenylate:CoA propionyltransferase (EC 6.2.1.1, 6.2.1.17), encoded by CSSP291_00555.
- H(+) + ATP + propionate <=> diphosphate(3-) + propanoyl-AMP(1-) in the intracellular. ATP:propanoate adenylyltransferase (EC 2.8.3.1, 6.2.1.1, 6.2.1.17), encoded by CSSP291_00555.
- H2O + acryloyl-CoA(4-) <=> 3-hydroxypropanoyl-CoA(4-) in the intracellular. 3-Hydroxypropionyl-CoA hydro-lyase (EC 4.2.1.116, 4.2.1.17), encoded by CSSP291_04480 or CSSP291_17190.
- methylglyoxal + phosphate <=> glycerone phosphate in the intracellular. glycerone-phosphate phosphate-lyase (methylglyoxal-forming) (EC 4.2.3.3), encoded by CSSP291_11110.
- (2S,3R)-3-hydroxybutane-1,2,3-tricarboxylate <=> (Z)-but-2-ene-1,2,3-tricarboxylate + H2O in the intracellular. (2S,3R)-3-Hydroxybutane-1,2,3-tricarboxylate hydro-lyase (EC 4.2.1.99), encoded by CSSP291_14880.
- ATP + propionate <=> propanoyl phosphate + ADP in the intracellular. ATP:propanoate phosphotransferase (EC 2.7.2.1, 2.7.2.15), encoded by CSSP291_04675.
- ADP + phosphate + succinyl-CoA(5-) <=> CoA + succinate(2-) + ATP in the intracellular. Succinate:CoA ligase (ADP-forming) (EC 6.2.1.4, 6.2.1.5), encoded by CSSP291_12375 or CSSP291_12380.
- H(+) + CoA + succinate(2-) + GTP <=> GDP(2-) + phosphate + succinyl-CoA(5-) in the intracellular. Succinate:CoA ligase (GDP-forming) (EC 6.2.1.4), encoded by CSSP291_12375 or CSSP291_12380.

Genes: CSSP291_12375, CSSP291_12380, CSSP291_02345, CSSP291_14190, CSSP291_04480, CSSP291_17190, CSSP291_19715, CSSP291_11110, CSSP291_04565, CSSP291_14600, CSSP291_16930, CSSP291_16935, CSSP291_04670, CSSP291_07645, CSSP291_11385, CSSP291_14880, CSSP291_00555, CSSP291_04675, CSSP291_08685

Subsystem: Propanoate metabolism